Pathway: Pantothenate and CoA biosynthesis - Agrobacterium tumefaciens Ach5
KEGG pathway atf00770
Organism: Agrobacterium tumefaciens Ach5 (Prokaryotes > Bacteria > Alphaproteobacteria > Agrobacterium)
Derived from the reference map by orthology, which does not show that the pathway is active here.
Class: Metabolism > Metabolism of cofactors and vitamins

Coenzyme A biosynthesis, pantothenate => CoA (module M00120, complete in this genome)
1) Pantothenate => D-4'-Phosphopantothenate. ATP + Pantothenate <=> ADP + D-4'-Phosphopantothenate (R03018, EC 2.7.1.33). Catalysed by type I pantothenate kinase: panK (Ach5_00370).
2) D-4'-Phosphopantothenate => (R)-4'-Phosphopantothenoyl-L-cysteine. CTP + D-4'-Phosphopantothenate + L-Cysteine <=> CMP + Diphosphate + (R)-4'-Phosphopantothenoyl-L-cysteine (R04231, EC 6.3.2.5). Catalysed by phosphopantothenoylcysteine decarboxylase / phosphopantothenate---cysteine ligase: dfp (Ach5_02920).
3) (R)-4'-Phosphopantothenoyl-L-cysteine => Pantetheine 4'-phosphate. (R)-4'-Phosphopantothenoyl-L-cysteine <=> Pantetheine 4'-phosphate + CO2 (R03269, EC 4.1.1.36). Catalysed by phosphopantothenoylcysteine decarboxylase / phosphopantothenate---cysteine ligase: dfp.
4) Pantetheine 4'-phosphate <=> Dephospho-CoA. ATP + Pantetheine 4'-phosphate <=> Diphosphate + Dephospho-CoA (R03035, EC 2.7.7.3). Catalysed by pantetheine-phosphate adenylyltransferase: coaD (Ach5_16120).
5) Dephospho-CoA => CoA. ATP + Dephospho-CoA <=> ADP + CoA (R00130, EC 2.7.1.24). Catalysed by dephospho-CoA kinase: coaE (Ach5_00040).

Pantothenate biosynthesis, valine/L-aspartate => pantothenate (module M00119, partly present)
1) L-Valine <=> 3-Methyl-2-oxobutanoic acid. L-Valine + 2-Oxoglutarate <=> 3-Methyl-2-oxobutanoic acid + L-Glutamate (R01214, EC 2.6.1.42). Catalysed by branched-chain amino acid aminotransferase: ilvE (Ach5_07900).
2) 3-Methyl-2-oxobutanoic acid => 2-Dehydropantoate. 5,10-Methylenetetrahydrofolate + 3-Methyl-2-oxobutanoic acid + H2O <=> Tetrahydrofolate + 2-Dehydropantoate (R01226, EC 2.1.2.11). Catalysed by 3-methyl-2-oxobutanoate hydroxymethyltransferase: panB (Ach5_33420).
3) 2-Dehydropantoate <=> (R)-Pantoate. (R)-Pantoate + NADP+ <=> 2-Dehydropantoate + NADPH + H+ (R02472, EC 1.1.1.169). Catalysed by 2-dehydropantoate 2-reductase: panE (Ach5_37700).
4) New starting compound: L-Aspartate => beta-Alanine. Reaction R00489. No gene is listed for this step.
5) (R)-Pantoate + beta-Alanine => Pantothenate. ATP + (R)-Pantoate + beta-Alanine <=> AMP + Diphosphate + Pantothenate (R02473, EC 6.3.2.1). Catalysed by pantoate--beta-alanine ligase: panC (Ach5_33410).

Further reactions
3-Aminopropanal => beta-Alanine. 3-Aminopropanal + NAD+ + H2O <=> beta-Alanine + NADH + H+ (R00904, EC 1.2.1.3). Catalysed by aldehyde dehydrogenase (NAD+): Ach5_32630, Ach5_49760, Ach5_50690, Ach5_47420, Ach5_48430.
Pantetheine 4'-phosphate <=> Dephospho-CoA. Dephospho-CoA + H2O <=> Pantetheine 4'-phosphate + AMP (R03036, EC 3.6.1.9). Catalysed by nucleoside triphosphate diphosphatase: mazG (Ach5_13180).
CoA + Apo-[acyl-carrier protein] => Acyl-carrier protein + Adenosine 3',5'-bisphosphate. CoA + Apo-[acyl-carrier protein] <=> Adenosine 3',5'-bisphosphate + Acyl-carrier protein (R01625, EC 2.7.8.7). Catalysed by holo-[acyl-carrier protein] synthase: acpS (Ach5_09510).
Pyruvate => (S)-2-Acetolactate. (S)-2-Acetolactate + CO2 <=> 2 Pyruvate (R00226, EC 2.2.1.6). Catalysed by acetolactate synthase I/II/III large subunit: iivG (Ach5_20130), ilvI (Ach5_19240); acetolactate synthase I/III small subunit: ilvH (Ach5_19230).
(S)-2-Acetolactate => (R)-2,3-Dihydroxy-3-methylbutanoate. (R)-2,3-Dihydroxy-3-methylbutanoate + NADP+ <=> (S)-2-Acetolactate + NADPH + H+ (R04439, EC 1.1.1.86). Catalysed by ketol-acid reductoisomerase: ilvC (Ach5_19040).
(R)-2,3-Dihydroxy-3-methylbutanoate => 3-Methyl-2-oxobutanoic acid. (R)-2,3-Dihydroxy-3-methylbutanoate <=> 3-Methyl-2-oxobutanoic acid + H2O (R04441, EC 4.2.1.9). Catalysed by dihydroxy-acid dehydratase: ilvD (Ach5_18240).
5,6-Dihydrouracil => 3-Ureidopropionate. 5,6-Dihydrouracil + H2O <=> 3-Ureidopropionate (R02269, EC 3.5.2.2). Catalysed by dihydropyrimidinase: hydA (Ach5_49820), dht (Ach5_22530).
3-Ureidopropionate => beta-Alanine. 3-Ureidopropionate + H2O <=> beta-Alanine + CO2 + Ammonia (R00905, EC 3.5.1.6). Catalysed by beta-ureidopropionase / N-carbamoyl-L-amino-acid hydrolase: Ach5_49960, Ach5_50420, amaB (Ach5_22520), amaB (Ach5_40280).
Pantetheine => Pantetheine 4'-phosphate. ATP + Pantetheine <=> ADP + Pantetheine 4'-phosphate (R02971, EC 2.7.1.33). Catalysed by type I pantothenate kinase: panK.
N-((R)-Pantothenoyl)-L-cysteine => (R)-4'-Phosphopantothenoyl-L-cysteine. ATP + N-((R)-Pantothenoyl)-L-cysteine <=> ADP + (R)-4'-Phosphopantothenoyl-L-cysteine (R04391, EC 2.7.1.33). Catalysed by type I pantothenate kinase: panK.

Modules complete in this genome
Valine/isoleucine biosynthesis, pyruvate => valine / 2-oxobutanoate => isoleucine (M00019)
Coenzyme A biosynthesis, pantothenate => CoA (M00120)
